A KEGG organism pathway
Organism: Sphingobacterium sp. 21 (Prokaryotes > Bacteria > Bacteroidota > Sphingobacterium)
Projected from a reference pathway through KEGG orthologs, so not all of it need apply to this organism.

Reaction sequence 1
1. D-Ribulose 5-phosphate <=> D-Arabinose 5-phosphate. D-Arabinose 5-phosphate <=> D-Ribulose 5-phosphate (R01530, EC 5.3.1.13). Catalysed by arabinose-5-phosphate isomerase: Sph21_3363.
2. D-Arabinose 5-phosphate => 3-Deoxy-D-manno-octulosonate 8-phosphate. 3-Deoxy-D-manno-octulosonate 8-phosphate + Orthophosphate <=> Phosphoenolpyruvate + D-Arabinose 5-phosphate + H2O (R03254, EC 2.5.1.55). Catalysed by 2-dehydro-3-deoxyphosphooctonate aldolase (KDO 8-P synthase): Sph21_3365.
3. 3-Deoxy-D-manno-octulosonate 8-phosphate => 3-Deoxy-D-manno-octulosonate. 3-Deoxy-D-manno-octulosonate 8-phosphate + H2O <=> 3-Deoxy-D-manno-octulosonate + Orthophosphate (R03350, EC 3.1.3.45). Catalysed by 3-deoxy-D-manno-octulosonate 8-phosphate phosphatase (KDO 8-P phosphatase): Sph21_3140.
4. 3-Deoxy-D-manno-octulosonate => CMP-3-deoxy-D-manno-octulosonate. CTP + 3-Deoxy-D-manno-octulosonate <=> Diphosphate + CMP-3-deoxy-D-manno-octulosonate (R03351, EC 2.7.7.38). Catalysed by 3-deoxy-manno-octulosonate cytidylyltransferase (CMP-KDO synthetase): Sph21_3514.

Reaction sequence 2
1. D-Glucose 1-phosphate => dTDP-glucose. dTTP + D-Glucose 1-phosphate <=> Diphosphate + dTDP-glucose (R02328, EC 2.7.7.24). Catalysed by glucose-1-phosphate thymidylyltransferase: Sph21_1754.
2. dTDP-glucose => dTDP-4-oxo-6-deoxy-D-glucose. dTDP-glucose <=> dTDP-4-oxo-6-deoxy-D-glucose + H2O (R06513, EC 4.2.1.46). Catalysed by dTDP-glucose 4,6-dehydratase: Sph21_1049, Sph21_1051.
3. dTDP-4-oxo-6-deoxy-D-glucose <=> dTDP-4-dehydro-beta-L-rhamnose (R06514, EC 5.1.3.13). Catalysed by dTDP-4-dehydrorhamnose 3,5-epimerase: Sph21_1566.
4. dTDP-4-dehydro-beta-L-rhamnose => dTDP-L-rhamnose. dTDP-L-rhamnose + NADP+ <=> dTDP-4-dehydro-beta-L-rhamnose + NADPH + H+ (R02777, EC 1.1.1.133). Catalysed by dTDP-4-dehydrorhamnose reductase: Sph21_2081, Sph21_2294.

Reaction sequence 3
1. GDP-mannose => GDP-4-dehydro-6-deoxy-D-mannose. GDP-mannose <=> GDP-4-dehydro-6-deoxy-D-mannose + H2O (R00888, EC 4.2.1.47). Catalysed by GDPmannose 4,6-dehydratase: Sph21_1755, Sph21_1941.
2. GDP-4-dehydro-6-deoxy-D-mannose => GDP-L-fucose. GDP-L-fucose + NADP+ <=> GDP-4-dehydro-6-deoxy-D-mannose + NADPH + H+ (R05692, EC 1.1.1.271). Catalysed by GDP-L-fucose synthase: Sph21_2012.

Reaction sequence 4 (genes listed for only part of it)
1. Sedoheptulose 7-phosphate => D-glycero-beta-D-manno-Heptose 7-phosphate. Reaction R05645. No gene is listed for this step.
2. D-glycero-beta-D-manno-Heptose 7-phosphate => D-glycero-beta-D-manno-Heptose 1,7-bisphosphate. ATP + D-glycero-beta-D-manno-Heptose 7-phosphate <=> ADP + D-glycero-beta-D-manno-Heptose 1,7-bisphosphate (R05646, EC 2.7.1.167). Catalysed by D-beta-D-heptose 7-phosphate kinase / D-beta-D-heptose 1-phosphate adenosyltransferase: Sph21_3829.
3. D-glycero-beta-D-manno-Heptose 1,7-bisphosphate => D-glycero-beta-D-manno-Heptose 1-phosphate. D-glycero-beta-D-manno-Heptose 1,7-bisphosphate + H2O <=> D-glycero-beta-D-manno-Heptose 1-phosphate + Orthophosphate (R05647, EC 3.1.3.82). Catalysed by D-glycero-D-manno-heptose 1,7-bisphosphate phosphatase: Sph21_3830.
4. D-glycero-beta-D-manno-Heptose 1-phosphate => ADP-D-glycero-beta-D-manno-heptose. ATP + D-glycero-beta-D-manno-Heptose 1-phosphate <=> Diphosphate + ADP-D-glycero-beta-D-manno-heptose (R05644, EC 2.7.7.70). Catalysed by D-beta-D-heptose 7-phosphate kinase / D-beta-D-heptose 1-phosphate adenosyltransferase: Sph21_3829.
5. ADP-D-glycero-beta-D-manno-heptose => ADP-L-glycero-beta-D-manno-heptose. Reaction R05176. No gene is listed for this step.

Reaction sequence 5 (genes listed for only part of it)
1. UDP-N-acetyl-alpha-D-glucosamine => UDP-N-acetyl-2-amino-2-deoxy-D-glucuronate. UDP-N-acetyl-alpha-D-glucosamine + 2 NAD+ + H2O <=> UDP-N-acetyl-2-amino-2-deoxy-D-glucuronate + 2 NADH + 2 H+ (R00421, EC 1.1.1.136). Catalysed by UDP-N-acetyl-D-glucosamine/UDP-N-acetyl-D-galactosamine dehydrogenase: Sph21_1811.
2. UDP-N-acetyl-2-amino-2-deoxy-D-glucuronate <=> UDP-N-acetyl-D-galactosaminuronic acid. Reaction R08706. No gene is listed for this step.
3. From the substrate of step 1: UDP-N-acetyl-alpha-D-glucosamine => UDP-N-acetyl-D-galactosamine. Reaction R00418. No gene is listed for this step.
4. UDP-N-acetyl-D-galactosamine => UDP-N-acetyl-D-galactosaminuronic acid. UDP-N-acetyl-D-galactosamine + 2 NAD+ + H2O <=> UDP-N-acetyl-D-galactosaminuronic acid + 2 NADH + 2 H+ (R06894, EC 1.1.1.-). Catalysed by UDP-N-acetyl-D-glucosamine/UDP-N-acetyl-D-galactosamine dehydrogenase: Sph21_1811.

Further reactions
UDP-glucose => UDP-glucuronate. UDP-glucose + H2O + 2 NAD+ <=> UDP-glucuronate + 2 NADH + 2 H+ (R00286, EC 1.1.1.22). Catalysed by UDPglucose 6-dehydrogenase: Sph21_1960, Sph21_2004.
D-glycero-alpha-D-manno-Heptose 1,7-bisphosphate => D-glycero-alpha-D-manno-Heptose 1-phosphate. D-glycero-alpha-D-manno-Heptose 1,7-bisphosphate + H2O <=> D-glycero-alpha-D-manno-Heptose 1-phosphate + Orthophosphate (R09771, EC 3.1.3.83). Catalysed by D-glycero-D-manno-heptose 1,7-bisphosphate phosphatase: Sph21_3830.
2,4-Diacetamido-2,4,6-trideoxy-D-mannopyranose => N,N'-Diacetyllegionaminate. 2,4-Diacetamido-2,4,6-trideoxy-D-mannopyranose + Phosphoenolpyruvate + H2O <=> N,N'-Diacetyllegionaminate + Orthophosphate (R10304, EC 2.5.1.101). Catalysed by N,N'-diacetyllegionaminate synthase: Sph21_1815.
UDP-N-acetyl-alpha-D-glucosamine <=> UDP-N-acetyl-D-mannosamine (R00420, EC 5.1.3.14). Catalysed by UDP-N-acetylglucosamine 2-epimerase (non-hydrolysing): Sph21_1828.
D-Mannose 1-phosphate <=> GDP-mannose. GTP + D-Mannose 1-phosphate <=> Diphosphate + GDP-mannose (R00885, EC 2.7.7.13). Catalysed by mannose-1-phosphate guanylyltransferase: Sph21_2002.
N-Acetylneuraminate => N-Acetyl-D-mannosamine. N-Acetylneuraminate <=> N-Acetyl-D-mannosamine + Pyruvate (R01811, EC 4.1.3.3). Catalysed by N-acetylneuraminate lyase: Sph21_4586.

This pathway is O-Antigen nucleotide sugar biosynthesis - Sphingobacterium sp. 21.
KEGG pathway shg00541
Class: Metabolism > Glycan biosynthesis and metabolism

Modules complete in this genome
CMP-KDO biosynthesis, ribulose-5P => CMP-KDO (M00063)
dTDP-L-Rha biosynthesis, Glc-1P => dTDP-L-Rha (M00793)
GDP-L-Fuc biosynthesis, GDP-Man => GDP-L-Fuc (M01016)
